AGORA2 Escherichia coli chi7122: genome-scale metabolic model of Escherichia coli chi7122 (version 2.01)
AGORA2 reconstructs the metabolism of human-associated microbes: drafts from KBase/ModelSEED refined with the DEMETER pipeline (Heinken et al. 2023, PMID 36658342).

The model has 3613 reactions, 3131 metabolites and 1394 genes. Metabolites by compartment: cytosol 2005, extracellular space 563, periplasm 563.

Subsystems (reactions, genes):
- Transport, periplasmatic: 1157, 0
- Exchange/demand reaction: 583, 111
- Glycerophospholipid metabolism: 203, 71
- Drug metabolism: 185, 4
- Fatty acid synthesis: 133, 15
- Nucleotide interconversion: 85, 73
- Arginine and proline metabolism: 46, 68
- Cell wall biosynthesis: 39, 36
- Reactions with no subsystem: 39, 18
- Glycolysis/gluconeogenesis: 38, 69
- Phenylalanine metabolism: 35, 39
- Xenobiotics metabolism: 35, 40
- Pyruvate metabolism: 34, 68
- Valine, leucine, and isoleucine metabolism: 32, 36
- Lipopolysaccharide biosynthesis: 31, 28
- Pentose and glucuronate interconversions: 30, 51
- Pentose phosphate pathway: 30, 43
- Methionine and cysteine metabolism: 30, 40
- Folate metabolism: 29, 32
- Ubiquinone and other terpenoid-quinone biosynthesis: 28, 18
- Fructose and mannose metabolism: 28, 58
- Starch and sucrose metabolism: 27, 34
- Citric acid cycle: 26, 39
- Flavonoid, isoflavonoid, and polyphenol metabolism: 25, 22
- Pyrimidine synthesis: 23, 22
- Glycine, serine, alanine, and threonine metabolism: 22, 38
- Lysine metabolism: 21, 24
- Fatty acid oxidation: 21, 21
- Vitamin B12 metabolism: 21, 14
- NAD metabolism: 21, 27
- Glyoxylate and dicarboxylate metabolism: 20, 41
- Terpenoid backbone biosynthesis: 20, 16
- Tyrosine metabolism: 19, 29
- Biotin metabolism: 19, 13
- Tryptophan metabolism: 18, 26
- Peptide metabolism: 18, 11
- Purine catabolism: 17, 25
- Aminosugar metabolism: 17, 28
- Pyrimidine catabolism: 16, 18
- Propanoate metabolism: 16, 32
- Miscellaneous: 16, 29
- Histidine metabolism: 16, 18
- Vitamin B6 metabolism: 15, 18
- Vitamin B2 metabolism: 15, 18
- Thiamine metabolism: 15, 22
- Galactose metabolism: 15, 19
- CoA synthesis: 13, 11
- Glutamate metabolism: 13, 23
- Sulfur metabolism: 13, 21
- Purine synthesis: 13, 14
- Glutathione metabolism: 12, 25
- Alanine and aspartate metabolism: 12, 17
- Sphingolipid metabolism: 10, 6
- Butanoate metabolism: 9, 10
- Urea cycle: 9, 19
- Heme synthesis: 9, 11
- Inositol phosphate metabolism: 9, 9
- Ascorbate and aldarate metabolism: 8, 11
- Beta-alanine metabolism: 8, 18
- Nitrogen metabolism: 7, 7
- Aminobenzoate degradation: 6, 8
- Bile acid metabolism: 6, 2
- Plant polysaccharide degradation: 6, 6
- N-glycan degradation: 6, 6
- Others: 6, 9
- Vitamin A metabolism: 6, 11
- Methane metabolism: 5, 6
- Nucleotide sugar metabolism: 5, 8
- O-glycan degradation: 5, 3
- Unassigned: 5, 9
- Nucleotide salvage pathway: 4, 6
- Phenylpropanoid biosynthesis: 4, 2
- Cholesterol metabolism: 4, 4
- Squalene and cholesterol synthesis: 4, 7
- Geraniol degradation: 4, 9
- Fluorobenzoate degradation: 3, 1
- Benzoate degradation: 3, 2
- Tetrahydrobiopterin metabolism: 3, 2
- Fatty acid biosynthesis: 3, 2
- ROS detoxification: 3, 9
- Zeatin biosynthesis: 2, 2
- Toluene degradation: 2, 3
- Atrazine degradation: 2, 2
- Oxidative phosphorylation: 2, 4
- Steroid metabolism: 2, 4
- Biosynthesis of siderophore group nonribosomal peptides: 2, 3
- Polyketide sugar unit biosynthesis: 2, 2
- Primary amine metabolism: 2, 2
- Diterpenoid biosynthesis: 2, 1
- tRNA Charging: 2, 3
- Bile acid synthesis: 2, 9
- Taurine and hypotaurine metabolism: 2, 6
- Histone phosphorylation: 2, 5
- Limonene and pinene degradation: 2, 3
- Naphthalene degradation: 2, 4
- CoA catabolism: 2, 3
- Isoquinoline alkaloid biosynthesis: 2, 2
- Selenoamino acid metabolism: 2, 3
- Carbon fixation pathways in prokaryotes: 1, 4
- Glycine, serine and threonine metabolism: 1, 1
- Transport, extracellular: 1, 0
- C5-branched dibasic acid metabolism: 1, 2
- Nicotine degradation: 1, 1
- Heparan sulfate degradation: 1, 1
- Glycosphingolipid metabolism: 1, 1
- Arachidonic acid metabolism: 1, 2
- D-Arginine and D-ornithine metabolism: 1, 2
- Cyanoamino acid metabolism: 1, 3
- Lipoate metabolism: 1, 2
- Carbon fixation in photosynthetic organisms: 1, 1